Gut microbiome atlas model msp_0072: Chlorocyclohexane and chlorobenzene degradation
Organism: Roseburia inulinivorans (metagenomic species pangenome msp_0072)
5 reactions.
The model file names no subsystems; reactions are grouped by the subsystem or pathway that their identifiers have in BiGG, VMH, KEGG or MetaCyc, so a group may be only a fragment of its pathway.

reaction | equation | compartment | EC | gene rule | PMID
Chloroacetic acid halidohydrolase | H2O + Chloroacetic acid ⇌ H+ + Cl- + Glycolate | cytosol | 3.8.1.2, 3.8.1.3 | - | -
1,3,4,6-Tetrachloro-1,4-cyclohexadiene chlorohydrolase | H2O + 1,3,4,6-Tetrachloro-1,4-cyclohexadiene ⇌ H+ + Cl- + 2,4,5-Trichloro-2,5-cyclohexadiene-1-ol | cytosol | 3.8.1.5 | - | -
rxn03671 | H2O + 2,4,5-Trichloro-2,5-cyclohexadiene-1-ol ⇌ H+ + Cl- + 2,5-Dichloro-2,5-cyclohexadiene-1,4-diol | cytosol | 3.8.1.5 | - | -
beta-hexachlorocyclohexane halidohydrolase | H2O + beta-BHC ⇌ H+ + Cl- + beta-2,3,4,5,6-Pentachlorocyclohexanol | cytosol | 3.8.1.5 | - | -
beta-2,3,4,5,6-Pentachlorocyclohexanol halidohydrolase | H2O + beta-2,3,4,5,6-Pentachlorocyclohexanol ⇌ H+ + Cl- + beta-2,3,5,6-Tetrachloro-1,4-cyclohexanediol | cytosol | 3.8.1.5 | - | -